NdisplodereJUm2807 (maureencarey/paradigm): Nucleotides
Organism: an organism or community that the file does not name
8 reactions and 7 genes.
The model file names no subsystems; reactions are grouped by the subsystem or pathway that their identifiers have in BiGG, VMH, KEGG or MetaCyc, so a group may be only a fragment of its pathway.

1. Sulfate adenylyltransferase, EC 2.7.7.4
   ATP + H+ + Sulfate → Adenosine 5'-phosphosulfate + Diphosphate  (cytoplasm)
   Genes: NEDG_00614-t36_1-p1
   Rhea 18136, 18134; KEGG R00529; MetaNetX MNXR104240

2. Adenosine monophosphate deaminase, EC 3.5.4.6, 3.5.4.17
   AMP + H2O + H+ → IMP + Ammonium  (cytoplasm)
   Genes: NEDG_00279-t36_1-p1
   Rhea 14777, 14780; KEGG R00181; MetaNetX MNXR95824

3. Nucleoside-diphosphate kinase (ATP dIDP), EC 2.7.4.6
   ATP + DIDP; 2'-deoxyinosine-5'-diphosphate(3-) → ADP + DITP(4-)  (cytoplasm)
   Genes: NEDG_02173-t36_1-p1
   Rhea 30940, 30942; KEGG R03530; MetaNetX MNXR101934

4. Nucleoside-diphosphatase (IDP), extracellular, EC 3.6.1.64, 3.6.1.6, 3.6.1.5
   H2O + IDP → H+ + IMP + Phosphate  (extracellular)
   Genes: NEDG_01756 or NEDG_01415
   Rhea 35209, 35210; KEGG R00961; MetaNetX MNXR100807

5. IDP-apyrase, EC 3.6.1.64, 3.6.1.6, 3.6.1.5
   H2O + IDP → H+ + IMP + Phosphate  (cytoplasm)
   Genes: NEDG_01756 or NEDG_01415
   Rhea 35209, 35210; KEGG R00961; MetaNetX MNXR100807

6. 3'-Phospho-5'-adenylyl sulfate 3'-phosphohydrolase, EC 3.1.3.7
   H2O + 3'-Phosphoadenylyl sulfate → Adenosine 5'-phosphosulfate + Phosphate  (cytoplasm)
   Genes: NEDG_00789
   KEGG R00508; MetaNetX MNXR96322

7. Dinucleosidetriphosphatase, EC 3.6.1.29
   P1,P3-Bis(5'-adenosyl) triphosphate + H2O → ADP + AMP + 2 H+  (cytoplasm)
   Genes: NEDG_01093
   Rhea 13894, 13893; KEGG R00187; MetaNetX MNXR96340

8. Nucleoside-diphosphatase (GDP), extracellular, EC 3.6.1.6, 3.6.1.5, 3.6.1.42
   GDP + H2O → GMP + H+ + Phosphate  (extracellular)
   Rhea 22158, 22157; KEGG R00328; MetaNetX MNXR101928